Bile acid metabolism in Salmonella enterica subsp enterica serovar Javiana str CFSAN001992
Subsystem of AGORA2 Salmonella enterica subsp enterica serovar Javiana str CFSAN001992, a genome-scale metabolic model of Salmonella enterica subsp enterica serovar Javiana str CFSAN001992, version 2.01. It holds 3 reactions and 2 genes.

reaction | equation | compartment | EC | gene rule | PMID
GDCABSHepp: Glycodeoxycholate hydrolysis by bile salt hydrolase (EC 3.5.1.24), periplasmatic | Glycodeoxycholic Acid + H2O → deoxycholic acid + Glycine + H+ | periplasm | - | - | -
HC01459OR: rxn03289 | 3alpha,7alpha,12alpha,24-Tetrahydroxy-5beta-cholestanoyl-CoA + NAD+ ⇌ 3alpha,7alpha,12alpha-trihydroxy-24-oxo-5beta-cholestan-26-oyl-CoA(4-) + H+ + NADH | cytosol | - | SEEJ0720_RS39720 or SEEJ0720_RS37560 | -
TDCABSHepp: Taurodeoxycholate hydrolysis by bile salt hydrolase (EC 3.5.1.24), periplasmatic | H2O + Taurodeoxycholic acid → deoxycholic acid + Taurine | periplasm | - | - | -

Genes: SEEJ0720_RS39720, SEEJ0720_RS37560